One subsystem of KBase model GCF_000973725.1, a genome-scale metabolic model of Pontibacter korlensis: 3 reactions and 4 genes.
The model file names no subsystems; reactions are grouped by the subsystem or pathway that their identifiers have in BiGG, VMH, KEGG or MetaCyc, so a group may be only a fragment of its pathway.

1. (R)-3-Hydroxybutanoate:NAD+ oxidoreductase, EC 1.1.1.30
   NAD + (R)-3-Hydroxybutanoate <=> NADH + H+ + Acetoacetate  (cytosol)
   Genes: PKOR_RS02955

2. succinyl-CoA:acetoacetate CoA-transferase, EC 2.8.3.5
   Succinyl-CoA + Acetoacetate <=> Succinate + Acetoacetyl-CoA  (cytosol)
   Genes: PKOR_RS16945 or PKOR_RS16950

3. (S)-3-hydroxy-3-methylglutaryl-CoA acetoacetate-lyase (acetyl-CoA-forming), EC 4.1.3.4
   HMG-CoA <=> Acetyl-CoA + Acetoacetate  (cytosol)
   Genes: PKOR_RS21600

Genes: PKOR_RS16945, PKOR_RS16950, PKOR_RS02955, PKOR_RS21600

Subsystem: Synthesis and degradation of ketone bodies